Path2Models BMID000000140553: Steroid hormone biosynthesis
Organism: Bacillus megaterium (strain ATCC 12872 / QMB1551)
6 reactions and 10 genes.
The model assigns no subsystems; reactions are grouped by the KEGG pathway of their KEGG reaction, so a group may be only a fragment of its pathway. Arrows are two-way because the pipeline did not curate directions.

- H2O + an oxidized flavoprotein + estrone + formate ⇌ a reduced flavoprotein + 3,17-dioxoandrost-4-en-19-al + dioxygen in the intracellular. 19-oxoandrostenedione,reduced-flavoprotein:oxygen oxidoreductase (aromatizing, formate-forming) (EC 1.14.14.1), encoded by MetaCyc_GHSY_596_MONOMER or MetaCyc_GHSY_794_MONOMER or MetaCyc_GHSY_1563_MONOMER or MetaCyc_GHSY_1875_MONOMER or MetaCyc_GHSY_2211_MONOMER or MetaCyc_GHSY_2646_MONOMER or MetaCyc_GHSY_2666_MONOMER or MetaCyc_GHSY_2771_MONOMER or MetaCyc_GHSY_3032_MONOMER or MetaCyc_GHSY_3326_MONOMER.
- H2O + an oxidized flavoprotein + 19-hydroxytestosterone ⇌ a reduced flavoprotein + testosterone + dioxygen in the intracellular. testosterone,reduced-flavoprotein:oxygen 19-oxidoreductase (EC 1.14.14.1), encoded by MetaCyc_GHSY_596_MONOMER or MetaCyc_GHSY_794_MONOMER or MetaCyc_GHSY_1563_MONOMER or MetaCyc_GHSY_1875_MONOMER or MetaCyc_GHSY_2211_MONOMER or MetaCyc_GHSY_2646_MONOMER or MetaCyc_GHSY_2666_MONOMER or MetaCyc_GHSY_2771_MONOMER or MetaCyc_GHSY_3032_MONOMER or MetaCyc_GHSY_3326_MONOMER.
- H2O + an oxidized flavoprotein + 17beta-estradiol + formate ⇌ a reduced flavoprotein + 19-oxo-testosterone + dioxygen in the intracellular. 19-oxotestosterone,reduced-flavoprotein:oxygen oxidoreductase (aromatizing, formate-forming) (EC 1.14.14.1), encoded by MetaCyc_GHSY_596_MONOMER or MetaCyc_GHSY_794_MONOMER or MetaCyc_GHSY_1563_MONOMER or MetaCyc_GHSY_1875_MONOMER or MetaCyc_GHSY_2211_MONOMER or MetaCyc_GHSY_2646_MONOMER or MetaCyc_GHSY_2666_MONOMER or MetaCyc_GHSY_2771_MONOMER or MetaCyc_GHSY_3032_MONOMER or MetaCyc_GHSY_3326_MONOMER.
- 2 H2O + an oxidized flavoprotein + 3,17-dioxoandrost-4-en-19-al ⇌ a reduced flavoprotein + dioxygen + 19-hydroxyandrost-4-ene-3,17-dione in the intracellular. 19-hydroxyandrostenedione,reduced-flavoprotein:oxygen 19-oxidoreductase (EC 1.14.14.1), encoded by MetaCyc_GHSY_596_MONOMER or MetaCyc_GHSY_794_MONOMER or MetaCyc_GHSY_1563_MONOMER or MetaCyc_GHSY_1875_MONOMER or MetaCyc_GHSY_2211_MONOMER or MetaCyc_GHSY_2646_MONOMER or MetaCyc_GHSY_2666_MONOMER or MetaCyc_GHSY_2771_MONOMER or MetaCyc_GHSY_3032_MONOMER or MetaCyc_GHSY_3326_MONOMER.
- 2 H2O + an oxidized flavoprotein + 19-oxo-testosterone ⇌ a reduced flavoprotein + 19-hydroxytestosterone + dioxygen in the intracellular. 19-hydroxytestosterone,reduced-flavoprotein:oxygen 19-oxidoreductase (EC 1.14.14.1), encoded by MetaCyc_GHSY_596_MONOMER or MetaCyc_GHSY_794_MONOMER or MetaCyc_GHSY_1563_MONOMER or MetaCyc_GHSY_1875_MONOMER or MetaCyc_GHSY_2211_MONOMER or MetaCyc_GHSY_2646_MONOMER or MetaCyc_GHSY_2666_MONOMER or MetaCyc_GHSY_2771_MONOMER or MetaCyc_GHSY_3032_MONOMER or MetaCyc_GHSY_3326_MONOMER.
- H2O + an oxidized flavoprotein + 19-hydroxyandrost-4-ene-3,17-dione ⇌ a reduced flavoprotein + androstenedione + dioxygen in the intracellular. androstenedione,reduced-flavoprotein:oxygen 19-oxidoreductase (EC 1.14.14.1), encoded by MetaCyc_GHSY_596_MONOMER or MetaCyc_GHSY_794_MONOMER or MetaCyc_GHSY_1563_MONOMER or MetaCyc_GHSY_1875_MONOMER or MetaCyc_GHSY_2211_MONOMER or MetaCyc_GHSY_2646_MONOMER or MetaCyc_GHSY_2666_MONOMER or MetaCyc_GHSY_2771_MONOMER or MetaCyc_GHSY_3032_MONOMER or MetaCyc_GHSY_3326_MONOMER.

Genes: MetaCyc_GHSY_596_MONOMER, MetaCyc_GHSY_794_MONOMER, MetaCyc_GHSY_1563_MONOMER, MetaCyc_GHSY_1875_MONOMER, MetaCyc_GHSY_2211_MONOMER, MetaCyc_GHSY_2646_MONOMER, MetaCyc_GHSY_2666_MONOMER, MetaCyc_GHSY_2771_MONOMER, MetaCyc_GHSY_3032_MONOMER, MetaCyc_GHSY_3326_MONOMER